Formaldehyde assimilation: Ribulose monophosphate pathway in Paramagnetospirillum magneticum
Subsystem of Magnetospirillum magneticum AMB-1 SEED model (ModelSEED/ProjectNotebooks), a genome-scale metabolic model of Paramagnetospirillum magneticum. It holds 5 reactions and 4 genes.

1. beta-D-Glucose 6-phosphate ketol-isomerase, EC 5.3.1.9
   beta-D-Glucose 6-phosphate <=> D-fructose-6-phosphate  (cytosol)
   Genes: peg.3970

2. D-Glucose-6-phosphate ketol-isomerase, EC 5.3.1.9
   D-glucose-6-phosphate <=> D-fructose-6-phosphate  (cytosol)
   Genes: peg.3970

3. L-Glutamine:D-fructose-6-phosphate aminotransferase (hexose, EC 2.6.1.16
   L-Glutamine + D-fructose-6-phosphate <=> L-Glutamate + D-Glucosamine phosphate  (cytosol)
   Genes: peg.1137

4. D-Glucosamine-6-phosphate ketol-isomerase(deaminating), EC 3.5.99.6
   H2O + D-Glucosamine phosphate => NH3 + D-fructose-6-phosphate  (cytosol)
   Genes: peg.2422

5. D-Fructose-1,6-bisphosphate D-glyceraldehyde-3-phosphate-lyase, EC 4.1.2.13
   D-fructose-1,6-bisphosphate <=> Glycerone-phosphate + Glyceraldehyde3-phosphate  (cytosol)
   Genes: peg.1231